AGORA 1.03 Clostridium sp. L2-50: Bile acid metabolism
Organism: Clostridium sp. L2-50
5 reactions and 2 genes.

1. Glycochenodeoxycholate hydrolysis by bile salt hydrolase (EC 3.5.1.24) (GCDCHOLBHSe)
   glycochenodeoxycholate + H2O => chenodeoxycholate + Glycine + H+  (extracellular space)
   Genes: 411489.7.peg.76

2. Glycocholate hydrolysis by bile salt hydrolase (EC 3.5.1.24) (GCHOLBHSe)
   glycocholate + H2O => Cholate + Glycine + H+  (extracellular space)
   Genes: 411489.7.peg.76

3. 12-alpha hydroxysteroid dehydrogenase, NAD+ dependent, cholate specific (12aHSDHe)
   Cholate [extracellular space] + NAD+ [cytosol] <=> 12-Dehydrocholate [extracellular space] + H+ [cytosol] + NADH [cytosol]
   Genes: 411489.7.peg.2268

4. Taurochenodeoxycholate hydrolysis by bile salt hydrolase (EC 3.5.1.24, EC 3.5.1.74) (TCDCHOLBHSe)
   H2O + taurochenodeoxycholate => chenodeoxycholate + H+ + Taurine  (extracellular space)
   Genes: 411489.7.peg.76

5. Taurocholate hydrolysis by bile salt hydrolase (EC 3.5.1.24) (TCHOLBHSe)
   H2O + taurocholate => Cholate + H+ + Taurine  (extracellular space)
   Genes: 411489.7.peg.76

Genes: 411489.7.peg.2268, 411489.7.peg.76